# Metabolic pathways - Mycolicibacterium smegmatis MC2 155 (part 6 of 7)
KEGG pathway msm01100
Organism: Mycolicibacterium smegmatis MC2 155 (Prokaryotes > Bacteria > Actinomycetota > Mycolicibacterium)
The steps and any description are KEGG's general ones. This genome's genes are matched to them by orthology.

Further reactions
* Dihydrofolate <=> Folate. Dihydrofolate + NADP+ <=> Folate + NADPH + H+ (R02236, EC 1.5.1.3). Catalysed by dihydrofolate reductase: folA.
* dATP <=> dADP. dATP + Pyruvate <=> dADP + Phosphoenolpyruvate (R01138, EC 2.7.1.40). Catalysed by pyruvate kinase: pyk.
* dADP <=> dAMP. ATP + dAMP <=> ADP + dADP (R01547, EC 2.7.4.3). Catalysed by adenylate kinase: MSMEG_1484.
* dAMP <=> Deoxyadenosine. dAMP + H2O <=> Deoxyadenosine + Orthophosphate (R02088, EC 3.1.3.5). Catalysed by 5'/3'-nucleotidase: surE.
* Deoxyadenosine <=> Deoxyinosine. Deoxyadenosine + H2O <=> Deoxyinosine + Ammonia (R02556, EC 3.5.4.4). Catalysed by adenosine deaminase: add.
* Methanesulfonic acid <=> Sulfite. Methanesulfonic acid + Reduced FMN + Oxygen <=> FMN + Sulfite + H2O + Formaldehyde (R10206, EC 1.14.14.34, 1.14.14.5). Catalysed by FMN reductase: MSMEG_2800.
* Cob(I)yrinate a,c diamide <=> Adenosyl cobyrinate a,c diamide. Cob(I)yrinate a,c diamide + ATP <=> Adenosyl cobyrinate a,c diamide + Triphosphate (R05220, EC 2.5.1.17). Catalysed by cob(I)alamin adenosyltransferase: cobO.
* IMP <=> Hypoxanthine. IMP + Diphosphate <=> Hypoxanthine + 5-Phospho-alpha-D-ribose 1-diphosphate (R01132, EC 2.4.2.8). Catalysed by hypoxanthine phosphoribosyltransferase: hpt.
* Dimethylallyl diphosphate <=> tRNA containing 6-isopentenyladenosine. Dimethylallyl diphosphate + tRNA adenine <=> Diphosphate + tRNA containing 6-isopentenyladenosine (R01122, EC 2.5.1.75). Catalysed by tRNA dimethylallyltransferase: miaA (MSMEG_2734).
* 3-Methyl-2-oxobutanoic acid <=> L-Valine. L-Valine + Pyruvate <=> 3-Methyl-2-oxobutanoic acid + L-Alanine (R01215, EC 2.6.1.66). Catalysed by alanine-synthesizing transaminase: MSMEG_0688.
* 3-Methyl-2-oxobutanoic acid <=> [Dihydrolipoyllysine-residue (2-methylpropanoyl)transferase] S-(2-methylpropanoyl)dihydrolipoyllysine. 3-Methyl-2-oxobutanoic acid + Enzyme N6-(lipoyl)lysine <=> [Dihydrolipoyllysine-residue (2-methylpropanoyl)transferase] S-(2-methylpropanoyl)dihydrolipoyllysine + CO2 (R01701, EC 1.2.4.4). Catalysed by 2-oxoisovalerate dehydrogenase E1 component subunit alpha: MSMEG_4712; 2-oxoisovalerate dehydrogenase E1 component subunit beta: MSMEG_4711; 2-oxoisovalerate dehydrogenase E1 component: MSMEG_2467.
* 2-Oxobutanoate <=> 2-(alpha-Hydroxypropyl)thiamine diphosphate. 2-Oxobutanoate + Thiamin diphosphate <=> 2-(alpha-Hydroxypropyl)thiamine diphosphate + CO2 (R10996, EC 1.2.4.4). Catalysed by 2-oxoisovalerate dehydrogenase E1 component subunit alpha: MSMEG_4712; 2-oxoisovalerate dehydrogenase E1 component subunit beta: MSMEG_4711; 2-oxoisovalerate dehydrogenase E1 component: MSMEG_2467.
* 2-(alpha-Hydroxypropyl)thiamine diphosphate <=> Enzyme N6-(S-propyldihydrolipoyl)lysine. 2-(alpha-Hydroxypropyl)thiamine diphosphate + Enzyme N6-(lipoyl)lysine <=> Enzyme N6-(S-propyldihydrolipoyl)lysine + Thiamin diphosphate (R10997, EC 1.2.4.4). Catalysed by 2-oxoisovalerate dehydrogenase E1 component subunit alpha: MSMEG_4712; 2-oxoisovalerate dehydrogenase E1 component subunit beta: MSMEG_4711; 2-oxoisovalerate dehydrogenase E1 component: MSMEG_2467.
* (S)-3-Methyl-2-oxopentanoic acid <=> [Dihydrolipoyllysine-residue (2-methylpropanoyl)transferase] S-(2-methylbutanoyl)dihydrolipoyllysine. (S)-3-Methyl-2-oxopentanoic acid + Enzyme N6-(lipoyl)lysine <=> [Dihydrolipoyllysine-residue (2-methylpropanoyl)transferase] S-(2-methylbutanoyl)dihydrolipoyllysine + CO2 (R04225, EC 1.2.4.4). Catalysed by 2-oxoisovalerate dehydrogenase E1 component subunit alpha: MSMEG_4712; 2-oxoisovalerate dehydrogenase E1 component subunit beta: MSMEG_4711; 2-oxoisovalerate dehydrogenase E1 component: MSMEG_2467.
* (S)-2-Methylbutanoyl-CoA <=> [Dihydrolipoyllysine-residue (2-methylpropanoyl)transferase] S-(2-methylbutanoyl)dihydrolipoyllysine. (S)-2-Methylbutanoyl-CoA + Enzyme N6-(dihydrolipoyl)lysine <=> CoA + [Dihydrolipoyllysine-residue (2-methylpropanoyl)transferase] S-(2-methylbutanoyl)dihydrolipoyllysine (R03174, EC 2.3.1.168). Catalysed by 2-oxoisovalerate dehydrogenase E2 component (dihydrolipoyl transacylase): MSMEG_4710.
* alpha-D-Glucose <=> D-Fructose (R00878, EC 5.3.1.5). Catalysed by xylose isomerase: xylA (MSMEG_6021).
* D-Fructose <=> D-Fructose 6-phosphate. ATP + D-Fructose <=> ADP + D-Fructose 6-phosphate (R00760, EC 2.7.1.4). Catalysed by fructokinase: MSMEG_5577.
* D-Fructose 1-phosphate <=> Glycerone phosphate. D-Fructose 1-phosphate <=> Glycerone phosphate + D-Glyceraldehyde (R02568, EC 4.1.2.13). Catalysed by fructose-bisphosphate aldolase, class I: MSMEG_3507; fructose-bisphosphate aldolase, class II: fbaA, MSMEG_1375.
* D-Fructose 1-phosphate <=> D-Fructose 1,6-bisphosphate. ATP + D-Fructose 1-phosphate <=> ADP + D-Fructose 1,6-bisphosphate (R13203, EC 2.7.1.56). Catalysed by 1-phosphofructokinase: MSMEG_0086, MSMEG_1378.
* D-Fructose <=> D-Fructose 1-phosphate. Protein N(pi)-phospho-L-histidine + D-Fructose <=> Protein histidine + D-Fructose 1-phosphate (R03232, EC 2.7.1.202). Catalysed by fructose PTS system EIIBC or EIIC component: MSMEG_0085.
* alpha-D-Glucose 6-phosphate <=> alpha-D-Glucose. Protein N(pi)-phospho-L-histidine + D-Glucose <=> Protein histidine + alpha-D-Glucose 6-phosphate (R02738, EC 2.7.1.199). Catalysed by sugar PTS system EIIA component: MSMEG_2117.
* CTP <=> CMP. CTP + H2O <=> CMP + Diphosphate (R00515, EC 3.6.1.-). Catalysed by nucleoside triphosphate pyrophosphatase: maf (MSMEG_1811).
* CMP <=> Cytidine. CMP + H2O <=> Cytidine + Orthophosphate (R00511, EC 3.1.3.5). Catalysed by 5'/3'-nucleotidase: surE.
* Cytidine <=> Uridine. Cytidine + H2O <=> Uridine + Ammonia (R01878, EC 3.5.4.5). Catalysed by cytidine deaminase: cdd (MSMEG_1673).
* CDP <=> CMP. ATP + CMP <=> ADP + CDP (R00512, EC 2.7.4.25). Catalysed by CMP/dCMP kinase: cmk (MSMEG_3739).
* dCTP <=> dUTP. dCTP + H2O <=> dUTP + Ammonia (R02325, EC 3.5.4.13). Catalysed by dCTP deaminase: dcd (MSMEG_0678).
* Cadaverine <=> 5-Aminopentanal. Cadaverine + H2O + Oxygen <=> 5-Aminopentanal + Ammonia + Hydrogen peroxide (R06740, EC 1.4.3.21). Catalysed by primary-amine oxidase: MSMEG_2526, MSMEG_3847.
* L-Serine <=> Dehydroalanine. L-Serine <=> Dehydroalanine + H2O (R00590, EC 4.3.1.17). Catalysed by L-serine dehydratase: sdaA.
* L-Serine <=> 5,10-Methylenetetrahydromethanopterin. L-Serine + 5,6,7,8-Tetrahydromethanopterin <=> 5,10-Methylenetetrahydromethanopterin + Glycine + H2O (R09099, EC 2.1.2.1). Catalysed by glycine hydroxymethyltransferase: glyA.
* D-Glycerate <=> 2-Hydroxy-3-oxopropanoate. D-Glycerate + NAD+ <=> 2-Hydroxy-3-oxopropanoate + NADH + H+ (R01745, EC 1.1.1.60). Catalysed by 2-hydroxy-3-oxopropionate reductase: MSMEG_5477.
* D-Glycerate <=> 2-Hydroxy-3-oxopropanoate. D-Glycerate + NADP+ <=> 2-Hydroxy-3-oxopropanoate + NADPH + H+ (R01747, EC 1.1.1.60). Catalysed by 2-hydroxy-3-oxopropionate reductase: MSMEG_5477.
* Uroporphyrinogen I <=> Coproporphyrinogen I. Uroporphyrinogen I <=> Coproporphyrinogen I + 4 CO2 (R04972, EC 4.1.1.37). Catalysed by uroporphyrinogen decarboxylase: hemE.
* Heme <=> Heme O. Heme + H2O + trans,trans-Farnesyl diphosphate <=> Heme O + Diphosphate (R07411, EC 2.5.1.141). Catalysed by heme o synthase: cyoE (MSMEG_3105).
* Hydroxyproline <=> L-1-Pyrroline-3-hydroxy-5-carboxylate. Hydroxyproline + NAD+ <=> L-1-Pyrroline-3-hydroxy-5-carboxylate + NADH + H+ (R03291, EC 1.5.1.2). Catalysed by pyrroline-5-carboxylate reductase: proC.
* Hydroxyproline <=> L-1-Pyrroline-3-hydroxy-5-carboxylate. Hydroxyproline + NADP+ <=> L-1-Pyrroline-3-hydroxy-5-carboxylate + NADPH + H+ (R03293, EC 1.5.1.2). Catalysed by pyrroline-5-carboxylate reductase: proC.
* alpha-D-Ribose 1-phosphate <=> D-Ribose 5-phosphate (R01057, EC 5.4.2.2). Catalysed by phosphoglucomutase: pgm.
* UMP <=> UTP. UTP + H2O <=> UMP + Diphosphate (R00662, EC 3.6.1.-). Catalysed by nucleoside triphosphate pyrophosphatase: maf.
* UMP <=> Uridine. UMP + H2O <=> Uridine + Orthophosphate (R00963, EC 3.1.3.5). Catalysed by 5'/3'-nucleotidase: surE.
* UMP <=> Uracil. UMP + Diphosphate <=> Uracil + 5-Phospho-alpha-D-ribose 1-diphosphate (R00966, EC 2.4.2.9). Catalysed by uracil phosphoribosyltransferase: upp (MSMEG_1694), upp (MSMEG_3473).
* Thiamin diphosphate <=> Thiamin monophosphate. Thiamin diphosphate + H2O <=> Thiamin monophosphate + Orthophosphate (R00615, EC 3.6.1.-). Catalysed by ribosome biogenesis GTPase / thiamine phosphate phosphatase: MSMEG_1889.
* Thiamin diphosphate <=> Thiamin triphosphate. Thiamin diphosphate + ADP <=> Thiamin triphosphate + AMP (R11319, EC 2.7.4.3). Catalysed by adenylate kinase: MSMEG_1484.
* UDP-N-acetylmuramoyl-L-alanyl-D-glutamyl-6-carboxy-L-lysyl-D-alanyl-D-alanine <=> Undecaprenyl-diphospho-N-acetylmuramoyl-L-alanyl-D-glutamyl-meso-2,6-diaminopimeloyl-D-alanyl-D-alanine. UDP-N-acetylmuramoyl-L-alanyl-D-glutamyl-6-carboxy-L-lysyl-D-alanyl-D-alanine + di-trans,poly-cis-Undecaprenyl phosphate <=> UMP + Undecaprenyl-diphospho-N-acetylmuramoyl-L-alanyl-D-glutamyl-meso-2,6-diaminopimeloyl-D-alanyl-D-alanine (R05630, EC 2.7.8.13). Catalysed by phospho-N-acetylmuramoyl-pentapeptide-transferase: mraY (MSMEG_4230).
* Undecaprenyl-diphospho-N-acetylmuramoyl-L-alanyl-D-glutamyl-meso-2,6-diaminopimeloyl-D-alanyl-D-alanine <=> Undecaprenyl-diphospho-N-acetylmuramoyl-(N-acetylglucosamine)-L-alanyl-D-glutamyl-meso-2,6-diaminopimeloyl-D-alanyl-D-alanine. Undecaprenyl-diphospho-N-acetylmuramoyl-L-alanyl-D-glutamyl-meso-2,6-diaminopimeloyl-D-alanyl-D-alanine + UDP-N-acetyl-alpha-D-glucosamine <=> Undecaprenyl-diphospho-N-acetylmuramoyl-(N-acetylglucosamine)-L-alanyl-D-glutamyl-meso-2,6-diaminopimeloyl-D-alanyl-D-alanine + UDP (R05032, EC 2.4.1.227). Catalysed by UDP-N-acetylglucosamine--N-acetylmuramyl-(pentapeptide) pyrophosphoryl-undecaprenol N-acetylglucosamine transferase: murG (MSMEG_4227).
* alpha,alpha'-Trehalose 6-phosphate <=> alpha,alpha-Trehalose. alpha,alpha'-Trehalose 6-phosphate + H2O <=> alpha,alpha-Trehalose + Orthophosphate (R02778, EC 3.1.3.12). Catalysed by trehalose 6-phosphate phosphatase: otsB (MSMEG_6043).
* Cellobiose <=> D-Glucose. Cellobiose + H2O <=> 2 D-Glucose (R00306, EC 3.2.1.21). Catalysed by beta-glucosidase: MSMEG_2556; beta-glucosidase: MSMEG_5142.
* Cellodextrin <=> Cellobiose. Cellodextrin + (n-2) H2O <=> (n-2) D-Glucose + Cellobiose (R02887, EC 3.2.1.21). Catalysed by beta-glucosidase: MSMEG_2556; beta-glucosidase: MSMEG_5142.
* beta-D-Glucoside <=> D-Glucose. beta-D-Glucoside + H2O <=> D-Glucose + ROH (R03527, EC 3.2.1.21). Catalysed by beta-glucosidase: MSMEG_2556; beta-glucosidase: MSMEG_5142.
* D-Glucuronolactone <=> D-Glucarate. D-Glucuronolactone + NAD+ + 2 H2O <=> D-Glucarate + NADH + H+ (R02957, EC 1.2.1.3). Catalysed by aldehyde dehydrogenase (NAD+): MSMEG_0309, MSMEG_0455, MSMEG_2238, MSMEG_2552, MSMEG_2881, MSMEG_3387, MSMEG_4799, MSMEG_5859.
* L-Xylulose <=> L-Xylulose 1-phosphate. ATP + L-Xylulose <=> ADP + L-Xylulose 1-phosphate (R01902, EC 2.7.1.5). Catalysed by rhamnulokinase: rhaB (MSMEG_0591).
* L-Arabinose <=> L-Ribulose (R01761, EC 5.3.1.4). Catalysed by L-arabinose isomerase: araA (MSMEG_1715).
* O-Succinyl-L-homoserine <=> L-Homocysteine. O-Succinyl-L-homoserine + Hydrogen sulfide <=> L-Homocysteine + Succinate (R01288, EC 2.5.1.-). Catalysed by O-succinylhomoserine sulfhydrylase: metZ (MSMEG_0769).
* Toluate <=> cis-1,2-Dihydroxy-4-methylcyclohexa-3,5-diene-1-carboxylate. Toluate + Oxygen + NADPH + H+ <=> cis-1,2-Dihydroxy-4-methylcyclohexa-3,5-diene-1-carboxylate + NADP+ (R05291, EC 1.14.12.-). Catalysed by benzoate/toluate 1,2-dioxygenase subunit alpha: MSMEG_1908; benzoate/toluate 1,2-dioxygenase subunit beta: MSMEG_1907; benzoate/toluate 1,2-dioxygenase reductase component: MSMEG_1906.
* Indole-3-acetaldehyde <=> Indole-3-acetate. Indole-3-acetaldehyde + NAD+ + H2O <=> Indole-3-acetate + NADH + H+ (R02678, EC 1.2.1.3). Catalysed by aldehyde dehydrogenase (NAD+): MSMEG_0309, MSMEG_0455, MSMEG_2238, MSMEG_2552, MSMEG_2881, MSMEG_3387, MSMEG_4799, MSMEG_5859.
* (Indol-3-yl)acetamide <=> 3-Indoleacetonitrile. (Indol-3-yl)acetamide <=> 3-Indoleacetonitrile + H2O (R04020, EC 4.2.1.84). Catalysed by nitrile hydratase subunit alpha: nthA (MSMEG_0378); nitrile hydratase subunit beta: MSMEG_0377.
* 3-Indoleacetonitrile <=> Indole-3-acetate. 3-Indoleacetonitrile + 2 H2O <=> Indole-3-acetate + Ammonia (R03093, EC 3.5.5.1). Catalysed by nitrilase: MSMEG_1120, MSMEG_4138, MSMEG_5373.
* 3-Oxoadipate <=> 2-Maleylacetate. 3-Oxoadipate + NAD+ <=> 2-Maleylacetate + NADH + H+ (R02988, EC 1.3.1.32). Catalysed by maleylacetate reductase: MSMEG_6712.
* 3-Oxoadipate <=> 2-Maleylacetate. 3-Oxoadipate + NADP+ <=> 2-Maleylacetate + NADPH + H+ (R02989, EC 1.3.1.32). Catalysed by maleylacetate reductase: MSMEG_6712.
* 3-Hydroxyanthranilate <=> Cinnavalininate. 2 3-Hydroxyanthranilate + 4 Oxygen <=> Cinnavalininate + 2 Superoxide + 2 Hydrogen peroxide + 2 H+ (R02670, EC 1.11.1.21, 1.11.1.6). Catalysed by catalase: katA (MSMEG_3486), MSMEG_3708, katA (MSMEG_6232); catalase-peroxidase: katG.
* Nicotinate D-ribonucleotide <=> Nicotinate. Nicotinate D-ribonucleotide + Diphosphate + ADP + Orthophosphate <=> Nicotinate + 5-Phospho-alpha-D-ribose 1-diphosphate + ATP + H2O + H+ (R01724, EC 6.3.4.21). Catalysed by nicotinate phosphoribosyltransferase: pncB (MSMEG_4911).
* Nicotinate D-ribonucleotide <=> Nicotinate D-ribonucleoside. Nicotinate D-ribonucleotide + H2O <=> Nicotinate D-ribonucleoside + Orthophosphate (R03346, EC 3.1.3.5). Catalysed by 5'/3'-nucleotidase: surE.
* NAD+ <=> NADP+. NADPH + NAD+ <=> NADP+ + NADH (R00112, EC 1.6.1.1). Catalysed by NAD(P) transhydrogenase: sthA (MSMEG_2748).
* NAD+ <=> NADP+. NADPH + NAD+ + H+ <=> NADP+ + NADH + H+ (R13176, EC 7.1.1.1). Catalysed by proton-translocating NAD(P)+ transhydrogenase subunit beta: pntB (MSMEG_0109), MSMEG_0150, pntB (MSMEG_4108).
* dGDP <=> dGTP. dGTP + Pyruvate <=> dGDP + Phosphoenolpyruvate (R01858, EC 2.7.1.40). Catalysed by pyruvate kinase: pyk.
* dCDP <=> dCMP. ATP + dCMP <=> ADP + dCDP (R01665, EC 2.7.4.25). Catalysed by CMP/dCMP kinase: cmk.
* Links Enzyme N6-(lipoyl)lysine + 4-Methyl-2-oxopentanoate and [Dihydrolipoyllysine-residue (2-methylpropanoyl)transferase] S-(3-methylbutanoyl)dihydrolipoyllysine. 4-Methyl-2-oxopentanoate + Enzyme N6-(lipoyl)lysine <=> [Dihydrolipoyllysine-residue (2-methylpropanoyl)transferase] S-(3-methylbutanoyl)dihydrolipoyllysine + CO2 (R01702, EC 1.2.4.4). Catalysed by 2-oxoisovalerate dehydrogenase E1 component subunit alpha: MSMEG_4712; 2-oxoisovalerate dehydrogenase E1 component subunit beta: MSMEG_4711; 2-oxoisovalerate dehydrogenase E1 component: MSMEG_2467.
* GDP-mannose <=> GDP-D-mannuronate. GDP-mannose + H2O + 2 NAD+ <=> GDP-D-mannuronate + 2 NADH + 2 H+ (R00880, EC 1.1.1.132). Catalysed by GDP-mannose 6-dehydrogenase: algD (MSMEG_5957).
* L-Alanine <=> Pyruvate. L-Alanine + NAD+ + H2O <=> Pyruvate + Ammonia + NADH + H+ (R00396, EC 1.4.1.1). Catalysed by alanine dehydrogenase: ald (MSMEG_2659).
* L-Alanine <=> D-Alanine (R00401, EC 5.1.1.1). Catalysed by alanine racemase: alr (MSMEG_1575).
* (1R,6S)-1,6-Dihydroxycyclohexa-2,4-diene-1-carboxylate <=> Benzoate. Benzoate + NADPH + H+ + Oxygen <=> (1R,6S)-1,6-Dihydroxycyclohexa-2,4-diene-1-carboxylate + NADP+ (R05622, EC 1.14.12.10). Catalysed by benzoate/toluate 1,2-dioxygenase subunit alpha: MSMEG_1908; benzoate/toluate 1,2-dioxygenase subunit beta: MSMEG_1907; benzoate/toluate 1,2-dioxygenase reductase component: MSMEG_1906.
* Formate <=> CO2. Formate + NAD+ <=> H+ + CO2 + NADH (R00519, EC 1.17.1.9). Catalysed by formate dehydrogenase major subunit: MSMEG_0161; formate dehydrogenase iron-sulfur subunit: MSMEG_0160, MSMEG_1847; formate dehydrogenase subunit delta: MSMEG_0162; formate dehydrogenase subunit gamma: MSMEG_0159.
* Formyl-CoA <=> Oxalyl-CoA. Oxalyl-CoA <=> Formyl-CoA + CO2 (R01908, EC 4.1.1.8). Catalysed by oxalyl-CoA decarboxylase: MSMEG_0157, MSMEG_5297.
* Formyl-CoA + Oxalate <=> Oxalyl-CoA + Formate. Formyl-CoA + Oxalate <=> Formate + Oxalyl-CoA (R07290, EC 2.8.3.16). Catalysed by formyl-CoA transferase: MSMEG_0158, MSMEG_0168.
* Formate <=> Oxalate. Oxalate <=> Formate + CO2 (R00522, EC 4.1.1.2). Catalysed by oxalate decarboxylase: MSMEG_2254.
* L-Citrulline <=> L-Arginine. L-Arginine + H2O <=> L-Citrulline + Ammonia (R00552, EC 3.5.3.6). Catalysed by arginine deiminase: arcA (MSMEG_1409), arcA (MSMEG_5448).
* Indole <=> L-Tryptophan. L-Serine + Indole <=> L-Tryptophan + H2O (R00674, EC 4.2.1.20). Catalysed by tryptophan synthase alpha chain: trpA; tryptophan synthase beta chain: trpB.
* Pyridoxal phosphate <=> Pyridoxamine phosphate. Pyridoxamine phosphate + H2O + Oxygen <=> Pyridoxal phosphate + Ammonia + Hydrogen peroxide (R00277, EC 1.4.3.5). Catalysed by pyridoxamine 5'-phosphate oxidase: pdxH.
* D-Gluconic acid <=> D-Glucono-1,5-lactone. D-Glucono-1,5-lactone + H2O <=> D-Gluconic acid (R01519, EC 3.1.1.17). Catalysed by gluconolactonase: MSMEG_1274.
* D-Gluconic acid <=> 6-Phospho-D-gluconate. ATP + D-Gluconic acid <=> ADP + 6-Phospho-D-gluconate (R01737, EC 2.7.1.12). Catalysed by gluconokinase: aroK (MSMEG_0453).
* Thiamine <=> 5-(2-Hydroxyethyl)-4-methylthiazole + 4-Amino-5-hydroxymethyl-2-methylpyrimidine. Thiamine + H2O <=> 4-Amino-5-hydroxymethyl-2-methylpyrimidine + 5-(2-Hydroxyethyl)-4-methylthiazole + H+ (R02133, EC 3.5.99.2). Catalysed by thiaminase (transcriptional activator TenA): MSMEG_3478.
* 4-Amino-5-aminomethyl-2-methylpyrimidine <=> 4-Amino-5-hydroxymethyl-2-methylpyrimidine. 4-Amino-5-aminomethyl-2-methylpyrimidine + H2O <=> 4-Amino-5-hydroxymethyl-2-methylpyrimidine + Ammonia (R09993, EC 3.5.99.2). Catalysed by thiaminase (transcriptional activator TenA): MSMEG_3478.
* Tryptamine <=> Indole-3-acetaldehyde. Tryptamine + H2O + Oxygen <=> Indole-3-acetaldehyde + Ammonia + Hydrogen peroxide (R02173, EC 1.4.3.4). Catalysed by monoamine oxidase: MSMEG_2035.
* dTTP <=> dTMP. dTTP + H2O <=> dTMP + Diphosphate (R11323, EC 3.6.1.-). Catalysed by nucleoside triphosphate pyrophosphatase: maf.
* Thymidine <=> dTMP. dTMP + H2O <=> Thymidine + Orthophosphate (R01569, EC 3.1.3.5). Catalysed by 5'/3'-nucleotidase: surE.
* 7,8-Diaminononanoate <=> 8-Amino-7-(carboxyamino)nonanoate. 7,8-Diaminononanoate + CO2 <=> 8-Amino-7-(carboxyamino)nonanoate (R12933, EC 6.3.3.3). Catalysed by dethiobiotin synthetase: bioD.
* 3-Hydroxypimeloyl-CoA <=> 3-Oxopimeloyl-CoA. 3-Hydroxypimeloyl-CoA + NAD+ <=> 3-Oxopimeloyl-CoA + NADH + H+ (R05305, EC 1.1.1.35). Catalysed by 3-hydroxyacyl-CoA dehydrogenase / enoyl-CoA hydratase / 3-hydroxybutyryl-CoA epimerase: MSMEG_5720.
* 3-Oxopimeloyl-CoA <=> Glutaryl-CoA. 3-Oxopimeloyl-CoA + CoA <=> Glutaryl-CoA + Acetyl-CoA (R05586, EC 2.3.1.16). Catalysed by acetyl-CoA acyltransferase: MSMEG_3012, MSMEG_4833, MSMEG_5199.
* Biotin <=> Biotinyl-5'-AMP. ATP + Biotin <=> Diphosphate + Biotinyl-5'-AMP (R01074, EC 6.3.4.15). Catalysed by BirA family transcriptional regulator, biotin operon repressor / biotin---[acetyl-CoA-carboxylase] ligase: MSMEG_1822.
* Biotinyl-5'-AMP <=> Holo-[carboxylase]. Biotinyl-5'-AMP + Apo-[carboxylase] <=> AMP + Holo-[carboxylase] (R05145, EC 6.3.4.15). Catalysed by BirA family transcriptional regulator, biotin operon repressor / biotin---[acetyl-CoA-carboxylase] ligase: MSMEG_1822.
* Urea <=> Urea-1-carboxylate. ATP + Urea + HCO3- <=> ADP + Orthophosphate + Urea-1-carboxylate (R00774, EC 6.3.4.6). Catalysed by urea/guanidine carboxylase: MSMEG_2187.
* Urea-1-carboxylate <=> CO2. Urea-1-carboxylate + H2O <=> 2 CO2 + 2 Ammonia (R00005, EC 3.5.1.54). Catalysed by allophanate hydrolase: atzF (MSMEG_2189).
* Urea <=> HCO3-. Urea + 2 H2O <=> HCO3- + 2 Ammonia (R13420, EC 3.5.1.5). Catalysed by urease subunit alpha: ureC (MSMEG_1094), ureC (MSMEG_3625); urease subunit beta: ureB (MSMEG_3626); urease subunit gamma: ureA (MSMEG_3627); urease subunit gamma/beta: MSMEG_1093.
* Starch <=> Dextrin. Starch <=> Dextrin + Maltose (R02112, EC 3.2.1.1). Catalysed by maltose alpha-D-glucosyltransferase / alpha-amylase: treS (MSMEG_6515).
* Maltodextrin <=> Maltose. Maltodextrin + H2O <=> Maltose (R11262, EC 3.2.1.1). Catalysed by maltose alpha-D-glucosyltransferase / alpha-amylase: treS.
* Maltose <=> alpha,alpha-Trehalose (R01557, EC 5.4.99.16). Catalysed by maltose alpha-D-glucosyltransferase / alpha-amylase: treS.
* Maltose <=> D-Glucose. Amylose + n D-Glucose <=> n Maltose (R05196, EC 2.4.1.25). Catalysed by 4-alpha-glucanotransferase: malQ.
* Tetrahydrobiopterin <=> 7,8-Dihydrobiopterin. Tetrahydrobiopterin + NADP+ <=> 7,8-Dihydrobiopterin + NADPH + H+ (R11765, EC 1.5.1.3). Catalysed by dihydrofolate reductase: folA.
* Naringenin <=> Naringenin 7-O-beta-D-glucoside. Naringenin 7-O-beta-D-glucoside + H2O <=> Naringenin + beta-D-Glucose (R13081, EC 3.2.1.21). Catalysed by beta-glucosidase: MSMEG_2556; beta-glucosidase: MSMEG_5142.
* Tyramine <=> 4-Hydroxyphenylacetaldehyde. Tyramine + H2O + Oxygen <=> 4-Hydroxyphenylacetaldehyde + Ammonia + Hydrogen peroxide (R02382, EC 1.4.3.21, 1.4.3.4). Catalysed by monoamine oxidase: MSMEG_2035; primary-amine oxidase: MSMEG_2526, MSMEG_3847.
* 1,3-Diaminopropane <=> 3-Aminopropanal. 1,3-Diaminopropane + Oxygen + H2O <=> 3-Aminopropanal + Ammonia + Hydrogen peroxide (R03139, EC 1.4.3.21). Catalysed by primary-amine oxidase: MSMEG_2526, MSMEG_3847.
* Ectoine <=> 5-Hydroxyectoine. Ectoine + 2-Oxoglutarate + Oxygen <=> 5-Hydroxyectoine + Succinate + CO2 (R08050, EC 1.14.11.55). Catalysed by ectoine hydroxylase: thpD (MSMEG_3898).
* (S)-4-Hydroxymandelonitrile <=> Dhurrin. Dhurrin + H2O <=> (S)-4-Hydroxymandelonitrile + beta-D-Glucose (R10035, EC 3.2.1.21). Catalysed by beta-glucosidase: MSMEG_2556; beta-glucosidase: MSMEG_5142.
* Reduced FMN <=> FMN. Reduced FMN + NADP+ <=> FMN + NADPH + H+ (R05706, EC 1.5.1.38). Catalysed by FMN reductase: MSMEG_2800.
* Reduced FMN <=> Dimethylbenzimidazole. Reduced FMN + Oxygen <=> Dimethylbenzimidazole + D-Erythrose 4-phosphate + H2O (R09083, EC 1.13.11.79). Catalysed by 5,6-dimethylbenzimidazole synthase: bluB (MSMEG_6053).
* L-Ribulose 5-phosphate <=> L-Ribulose. ATP + L-Ribulose <=> ADP + L-Ribulose 5-phosphate (R02439, EC 2.7.1.16). Catalysed by L-ribulokinase: araB.
* S-(Hydroxymethyl)glutathione <=> S-Formylglutathione. S-(Hydroxymethyl)glutathione + NAD+ <=> S-Formylglutathione + NADH + H+ (R06983, EC 1.1.1.284). Catalysed by S-(hydroxymethyl)glutathione dehydrogenase / alcohol dehydrogenase: MSMEG_0217, MSMEG_5866.
* Dopamine <=> 3,4-Dihydroxyphenylacetaldehyde. Dopamine + H2O + Oxygen <=> 3,4-Dihydroxyphenylacetaldehyde + Ammonia + Hydrogen peroxide (R04300, EC 1.4.3.21, 1.4.3.4). Catalysed by monoamine oxidase: MSMEG_2035; primary-amine oxidase: MSMEG_2526, MSMEG_3847.
* 3-Methoxytyramine <=> 3-Methoxy-4-hydroxyphenylacetaldehyde. 3-Methoxytyramine + H2O + Oxygen <=> 3-Methoxy-4-hydroxyphenylacetaldehyde + Hydrogen peroxide + Ammonia (R04890, EC 1.4.3.4). Catalysed by monoamine oxidase: MSMEG_2035.
* Propanoate <=> Propanoyl-CoA. ATP + Propanoate + CoA <=> ADP + Orthophosphate + Propanoyl-CoA (R00920, EC 6.2.1.13). Catalysed by acetate---CoA ligase (ADP-forming): MSMEG_0666.
* Propanoate <=> Propanoyl-CoA. ATP + Propanoate + CoA <=> AMP + Diphosphate + Propanoyl-CoA (R00925, EC 6.2.1.1, 6.2.1.17). Catalysed by acetyl-CoA synthetase: MSMEG_0718, MSMEG_3986, MSMEG_5650, MSMEG_6179; propionyl-CoA synthetase: MSMEG_5404.
* Propanoate <=> Propanoyl-CoA. Acetyl-CoA + Propanoate <=> Acetate + Propanoyl-CoA (R00928, EC 2.8.3.1). Catalysed by propionate CoA-transferase: MSMEG_4168.
* Propanoate <=> Propanoyl phosphate. ATP + Propanoate <=> ADP + Propanoyl phosphate (R01353, EC 2.7.2.1). Catalysed by acetate kinase: ackA.
* D-Tagatose 6-phosphate <=> D-Tagatose 1,6-bisphosphate. D-Tagatose 6-phosphate + ATP <=> D-Tagatose 1,6-bisphosphate + ADP (R03236, EC 2.7.1.11). Catalysed by 6-phosphofructokinase 2: MSMEG_3947.
* D-Tagatose 6-phosphate <=> D-Tagatose 1,6-bisphosphate. CTP + D-Tagatose 6-phosphate <=> CDP + D-Tagatose 1,6-bisphosphate (R03237, EC 2.7.1.11). Catalysed by 6-phosphofructokinase 2: MSMEG_3947.
* D-Tagatose 6-phosphate <=> D-Tagatose 1,6-bisphosphate. UTP + D-Tagatose 6-phosphate <=> UDP + D-Tagatose 1,6-bisphosphate (R03238, EC 2.7.1.11). Catalysed by 6-phosphofructokinase 2: MSMEG_3947.
* D-Tagatose 6-phosphate <=> D-Tagatose 1,6-bisphosphate. ITP + D-Tagatose 6-phosphate <=> IDP + D-Tagatose 1,6-bisphosphate (R03239, EC 2.7.1.11). Catalysed by 6-phosphofructokinase 2: MSMEG_3947.
* Glycerone <=> Glycerone phosphate. Phosphoenolpyruvate + Glycerone <=> Pyruvate + Glycerone phosphate (R01012, EC 2.7.1.121). Catalysed by phosphoenolpyruvate---glycerone phosphotransferase subunit DhaK: dhaK (MSMEG_2123); phosphoenolpyruvate---glycerone phosphotransferase subunit DhaL: MSMEG_2122.
* 4-Aminobutyraldehyde <=> 4-Aminobutanoate. 4-Aminobutyraldehyde + NADP+ + H2O <=> 4-Aminobutanoate + NADPH + H+ (R01986, EC 1.2.1.3). Catalysed by aldehyde dehydrogenase (NAD+): MSMEG_0309, MSMEG_0455, MSMEG_2238, MSMEG_2552, MSMEG_2881, MSMEG_3387, MSMEG_4799, MSMEG_5859.
* 4-Aminobutyraldehyde <=> 4-Aminobutanoate. 4-Aminobutyraldehyde + NAD+ + H2O <=> 4-Aminobutanoate + NADH + H+ (R02549, EC 1.2.1.3). Catalysed by aldehyde dehydrogenase (NAD+): MSMEG_0309, MSMEG_0455, MSMEG_2238, MSMEG_2552, MSMEG_2881, MSMEG_3387, MSMEG_4799, MSMEG_5859.
* N-Methylputrescine <=> 1-Methylpyrrolinium. N-Methylputrescine + Oxygen + H+ <=> 1-Methylpyrrolinium + Hydrogen peroxide + Ammonia (R04027, EC 1.4.3.21). Catalysed by primary-amine oxidase: MSMEG_2526, MSMEG_3847.
* L-Noradrenaline <=> 3,4-Dihydroxymandelaldehyde. L-Noradrenaline + H2O + Oxygen <=> 3,4-Dihydroxymandelaldehyde + Ammonia + Hydrogen peroxide (R02532, EC 1.4.3.4). Catalysed by monoamine oxidase: MSMEG_2035.
* 3,4-Dihydroxymandelaldehyde <=> L-Adrenaline. L-Adrenaline + H2O + Oxygen <=> 3,4-Dihydroxymandelaldehyde + Methylamine + Hydrogen peroxide (R02919, EC 1.4.3.4). Catalysed by monoamine oxidase: MSMEG_2035.
* L-Metanephrine <=> 3-Methoxy-4-hydroxyphenylglycolaldehyde. L-Metanephrine + H2O + Oxygen <=> 3-Methoxy-4-hydroxyphenylglycolaldehyde + Hydrogen peroxide + Methylamine (R04894, EC 1.4.3.4). Catalysed by monoamine oxidase: MSMEG_2035.
* 3,4-Dihydroxymandelaldehyde <=> 3,4-Dihydroxyphenylethyleneglycol. 3,4-Dihydroxyphenylethyleneglycol + NAD+ <=> 3,4-Dihydroxymandelaldehyde + NADH + H+ (R04880, EC 1.1.1.1). Catalysed by alcohol dehydrogenase: MSMEG_2048; S-(hydroxymethyl)glutathione dehydrogenase / alcohol dehydrogenase: MSMEG_0217, MSMEG_5866; alcohol dehydrogenase, propanol-preferring: MSMEG_3615, MSMEG_3915, MSMEG_6833.
* L-Normetanephrine <=> 3-Methoxy-4-hydroxyphenylglycolaldehyde. L-Normetanephrine + H2O + Oxygen <=> 3-Methoxy-4-hydroxyphenylglycolaldehyde + Ammonia + Hydrogen peroxide (R04893, EC 1.4.3.4). Catalysed by monoamine oxidase: MSMEG_2035.
* L-Glutamate 5-semialdehyde <=> L-Glutamate. L-Glutamate 5-semialdehyde + NAD+ + H2O <=> L-Glutamate + NADH + H+ (R00245, EC 1.2.1.88). Catalysed by 1-pyrroline-5-carboxylate dehydrogenase: pruA.
* D-Galactose <=> D-Tagatose (R13545, EC 5.3.1.4). Catalysed by L-arabinose isomerase: araA.
* UDP-L-arabinose <=> UDP-L-arabinofuranose (R09009, EC 5.4.99.9). Catalysed by UDP-galactopyranose mutase: glf.
* Raffinose <=> Sucrose. Raffinose + H2O <=> D-Galactose + Sucrose (R01103, EC 3.2.1.22). Catalysed by alpha-galactosidase: MSMEG_0514.
* Melibiose <=> D-Glucose. Melibiose + H2O <=> D-Galactose + D-Glucose (R01101, EC 3.2.1.22). Catalysed by alpha-galactosidase: MSMEG_0514.
* D-Gal alpha 1->6D-Gal alpha 1->6D-Glucose <=> D-Galactose. D-Gal alpha 1->6D-Gal alpha 1->6D-Glucose + H2O <=> D-Galactose + Melibiose (R05549, EC 3.2.1.22). Catalysed by alpha-galactosidase: MSMEG_0514.
* Raffinose <=> Stachyose. Stachyose + H2O <=> Raffinose + D-Galactose (R03634, EC 3.2.1.22). Catalysed by alpha-galactosidase: MSMEG_0514.
* sn-Glycerol 3-phosphate <=> Glycerol. sn-Glycerol 3-phosphate + H2O <=> Glycerol + Orthophosphate (R00841, EC 3.1.3.21). Catalysed by glycerol-1-phosphatase: MSMEG_3753.
* sn-Glycerol 3-phosphate <=> Glycerol. ATP + Glycerol <=> ADP + sn-Glycerol 3-phosphate (R00847, EC 2.7.1.30). Catalysed by glycerol kinase: glpK (MSMEG_6229), glpK (MSMEG_6756), glpK (MSMEG_6759).
* 1,2-Diacyl-sn-glycerol <=> Phosphatidate. ATP + 1,2-Diacyl-sn-glycerol <=> ADP + Phosphatidate (R02240, EC 2.7.1.107). Catalysed by diacylglycerol kinase (ATP): MSMEG_4335.
* N-Acetyl-D-glucosamine 6-phosphate <=> D-Glucosamine 6-phosphate. N-Acetyl-D-glucosamine 6-phosphate + H2O <=> D-Glucosamine 6-phosphate + Acetate (R02059, EC 3.5.1.25). Catalysed by N-acetylglucosamine-6-phosphate deacetylase: nagA (MSMEG_2119).
* Lactosylceramide <=> Globotriaosylceramide. H2O + Globotriaosylceramide <=> D-Galactose + Lactosylceramide (R05961, EC 3.2.1.22). Catalysed by alpha-galactosidase: MSMEG_0514.
* Ethanolamine <=> Acetaldehyde. Ethanolamine <=> Acetaldehyde + Ammonia (R00749, EC 4.3.1.7). Catalysed by ethanolamine ammonia-lyase large subunit: eutB (MSMEG_1553); ethanolamine ammonia-lyase small subunit: eutC (MSMEG_1554).
* CDP-diacylglycerol <=> Phosphatidylglycerophosphate. CDP-diacylglycerol + sn-Glycerol 3-phosphate <=> CMP + Phosphatidylglycerophosphate (R01801, EC 2.7.8.5). Catalysed by CDP-diacylglycerol---glycerol-3-phosphate 3-phosphatidyltransferase: pgsA (MSMEG_2692).
* D-Glucose 6-phosphate <=> D-Fructose 6-phosphate (R00771, EC 5.3.1.9). Catalysed by glucose-6-phosphate isomerase: pgi.
* D-Ornithine <=> D-Arginine. D-Arginine + H2O <=> D-Ornithine + Urea (R02458, EC 3.5.3.10). Catalysed by guanidinobutyrase / D-arginase: speB (MSMEG_1072), speB (MSMEG_4374), speB (MSMEG_4459).
* Glutathione <=> Cys-Gly. Glutathione + H2O <=> Cys-Gly + L-Glutamate (R00494, EC 3.4.19.13). Catalysed by gamma-glutamyltranspeptidase / glutathione hydrolase: MSMEG_0184, MSMEG_1463, ggt (MSMEG_1615), ggt (MSMEG_3076).
* Cys-Gly <=> Glycine + L-Cysteine. Cys-Gly + H2O <=> L-Cysteine + Glycine (R00899, EC 3.4.11.2). Catalysed by aminopeptidase N: pepN (MSMEG_4690).
